One subsystem of Path2Models BMID000000141667, a genome-scale metabolic model of Dickeya dadantii (strain Ech586): 3 reactions and 12 genes.
The model assigns no subsystems; reactions are grouped by the KEGG pathway of their KEGG reaction, so a group may be only a fragment of its pathway. Arrows are two-way because the pipeline did not curate directions.

1. ATP:D-glucose 6-phosphotransferase, EC 2.7.1.1, 2.7.1.2
   H(+) + beta-D-glucose 6-phosphate(2-) + ADP <=> ATP + D-glucopyranose  (intracellular)
   Genes: Dd586_0029 or Dd586_0049

2. FMNH2:NADP+ oxidoreductase, EC 1.5.1.-, 1.5.1.29, 1.5.1.38, 1.5.1.39
   2 H(+) + flavin mononucleotide + NADPH <=> FMNH2 + NADP(+)  (intracellular)
   Genes: Dd586_1638 or Dd586_0198 or MetaCyc_GHDW_1682_MONOMER

3. FMNH2:NAD+ oxidoreductase, EC 1.5.1.-, 1.5.1.29, 1.5.1.39, 1.5.1.41, 1.5.1.42
   2 H(+) + NADH(2-) + flavin mononucleotide <=> FMNH2 + NAD(+)  (intracellular)
   Genes: Dd586_0198 or Dd586_1638 or MetaCyc_GHDW_1359_MONOMER or MetaCyc_GHDW_1448_MONOMER or MetaCyc_GHDW_1450_MONOMER or MetaCyc_GHDW_1614_MONOMER or MetaCyc_GHDW_2275_MONOMER or MetaCyc_GHDW_2701_MONOMER or MetaCyc_GHDW_2875_MONOMER

Genes: Dd586_0029, Dd586_0049, Dd586_1638, Dd586_0198, MetaCyc_GHDW_1682_MONOMER, MetaCyc_GHDW_1359_MONOMER, MetaCyc_GHDW_1448_MONOMER, MetaCyc_GHDW_1450_MONOMER, MetaCyc_GHDW_1614_MONOMER, MetaCyc_GHDW_2275_MONOMER, MetaCyc_GHDW_2701_MONOMER, MetaCyc_GHDW_2875_MONOMER

Subsystem: Butirosin and neomycin biosynthesis